AGORA2 Ruminiclostridium nov ERR1022441: Methionine and cysteine metabolism
Organism: Ruminiclostridium nov ERR1022441
13 reactions and 10 genes.

- S-Adenosyl-L-homocysteine + H2O ⇌ Adenosine + L-homocysteine in the cytosol. Adenosylhomocysteinase (EC 3.3.1.1), no gene assigned. MetaNetX MNXR578.
- O-Acetyl-L-homoserine + Reduced thioredoxin + thiosulfate(2-) ⇌ Acetate + H+ + L-homocysteine + Sulfite + Oxidized thioredoxin in the cytosol. O-Acetyl-L-homoserine acetate-lyase (EC 2.5.1.49), encoded by ERR1022441.contigs.RAST.CDS.586 or ERR1022441.contigs.RAST.CDS.2288. MetaNetX MNXR93985.
- O-Acetyl-L-serine + Reduced thioredoxin + thiosulfate(2-) ⇌ Acetate + L-cysteine + H+ + Sulfite + Oxidized thioredoxin in the cytosol. cysteine synthase (Thiosulfate) (EC 2.5.1.47), encoded by ERR1022441.contigs.RAST.CDS.1589 or ERR1022441.contigs.RAST.CDS.387. MetaNetX MNXR82091.
- L-homocysteine + L-serine → L-cystathionine + H2O in the cytosol. Cystathionine Beta-Synthase (EC 4.2.1.22), no gene assigned. Rhea 10115; KEGG R01290; MetaNetX MNXR97019.
- L-cystathionine + H2O → 2-Oxobutanoate + L-cysteine + Ammonium in the cytosol. Cystathionine G-Lyase (EC 4.4.1.1), no gene assigned. Rhea 14008; KEGG R01001; MetaNetX MNXR97012.
- 5-Methyltetrahydrofolate + L-homocysteine ⇌ H+ + L-methionine + 5,6,7,8-Tetrahydrofolate in the cytosol. 5-MethyltetrahydrofolateL-homocysteine S-methyltransferase (EC 2.1.1.13), encoded by ERR1022441.contigs.RAST.CDS.2916 or ERR1022441.contigs.RAST.CDS.2917. MetaNetX MNXR3495.
- ATP + H2O + L-methionine → S-Adenosyl-L-methionine + phosphate + Diphosphate in the cytosol. Methionine Adenosyltransferase (EC 2.5.1.6), encoded by ERR1022441.contigs.RAST.CDS.834. Rhea 21083; KEGG R00177; MetaNetX MNXR101407.
- O-Acetyl-L-homoserine + Hydrogen sulfide → Acetate + H+ + L-homocysteine in the cytosol. O-acetylhomoserine (thiol)-lyase (EC 2.5.1.49), encoded by ERR1022441.contigs.RAST.CDS.2288 or ERR1022441.contigs.RAST.CDS.586. MetaNetX MNXR30666.
- L-homoserine + Succinyl-CoA → CoA + O-Succinyl-L-homoserine in the cytosol. homoserine O-succinyltransferase (EC 2.3.1.46), encoded by ERR1022441.contigs.RAST.CDS.222. MetaNetX MNXR3051.
- Hydrogen sulfide + O-Succinyl-L-homoserine → H+ + L-homocysteine + Succinate in the cytosol. O-succinylhomoserine lyase (H2S), irreversible (EC 4.2.99.9), encoded by ERR1022441.contigs.RAST.CDS.586 or ERR1022441.contigs.RAST.CDS.2288. MetaNetX MNXR32404.
- S-Ribosyl-L-homocysteine → 4,5-dihydroxy-2,3-pentanedione + L-homocysteine in the cytosol. S-ribosylhomocysteine cleavage enzyme (EC 4.4.1.21), encoded by ERR1022441.contigs.RAST.CDS.1322. MetaNetX MNXR4623.
- Acetyl-CoA + L-serine → O-Acetyl-L-serine + CoA in the cytosol. Serine acetyltransferase (EC 2.3.1.30), encoded by ERR1022441.contigs.RAST.CDS.1147. MetaNetX MNXR4808.
- O-Acetyl-L-serine + Hydrogen sulfide → Acetate + L-cysteine + H+ in the cytosol. cysteine synthase (EC 2.5.1.47), encoded by ERR1022441.contigs.RAST.CDS.387 or ERR1022441.contigs.RAST.CDS.1589. MetaNetX MNXR30965.

Genes: ERR1022441.contigs.RAST.CDS.2288, ERR1022441.contigs.RAST.CDS.586, ERR1022441.contigs.RAST.CDS.387, ERR1022441.contigs.RAST.CDS.1589, ERR1022441.contigs.RAST.CDS.222, ERR1022441.contigs.RAST.CDS.834, ERR1022441.contigs.RAST.CDS.2916, ERR1022441.contigs.RAST.CDS.2917, ERR1022441.contigs.RAST.CDS.1322, ERR1022441.contigs.RAST.CDS.1147